# Viral life cycle - HIV-1 - Klebsiella michiganensis M1
KEGG pathway kom03250
Organism: Klebsiella michiganensis M1 (Prokaryotes > Bacteria > Enterobacteria > Klebsiella)
Derived from the reference map by orthology, which does not show that the pathway is active here.
Class: Genetic Information Processing > Information processing in viruses

[Genes]
- HR38_03115: peptidylprolyl isomerase [K03767; EC 5.2.1.8]
